AGORA2 Salmonella enterica subsp enterica serovar Typhimurium str ST1660 06: Glutathione metabolism
Organism: Salmonella enterica subsp enterica serovar Typhimurium str ST1660 06
13 reactions and 24 genes.

1. Alanyl Aminopeptidase (Cys-Gly), EC 3.4.11.1, 3.4.11.2, 3.4.11.23, 3.4.13.-, 3.4.13.18
   L-cysteinylglycine + H2O -> L-cysteine + Glycine  (cytosol)
   Genes: (WP_001018214.1 or AX02_RS04905) or AX02_RS03110 or AX02_RS09235 or AX02_RS05470 or AX02_RS08270 or (WP_000133541.1 or AX02_RS17540) or (AX02_RS08270 or AX02_RS03315)

2. Gamma-Glutamylcysteine Synthetase, EC 6.3.2.2
   ATP + L-cysteine + L-glutamate -> ADP + gamma-L-Glutamyl-L-cysteine + H+ + phosphate  (cytosol)
   Genes: WP_000611821.1 or AX02_RS19055

3. Glutathione Synthetase, EC 6.3.2.3
   ATP + gamma-L-Glutamyl-L-cysteine + Glycine -> ADP + Reduced glutathione + H+ + phosphate  (cytosol)
   Genes: AX02_RS20575 or WP_000593248.1

4. Glutathione: 15-HPETE oxidoreductase
   15(S)-HPETE(1-) + 2 Reduced glutathione <-> Oxidized glutathione + H2O + (15S)-15-Hydroxy-5,8,11-cis-13-trans-eicosatetraenoate  (cytosol)
   Genes: AX02_RS10795 or WP_001181565.1

5. glutathione disulfide reductase, EC 1.8.1.7
   2 Reduced glutathione + NADP+ <-> Oxidized glutathione + H+ + NADPH  (cytosol)
   Genes: AX02_RS23235

6. Glutathione Peroxidase, EC 1.11.1.9
   2 Reduced glutathione + Hydrogen peroxide -> Oxidized glutathione + 2 H2O  (cytosol)
   Genes: (AX02_RS10795 or WP_001181565.1) or (WP_001181565.1 or AX02_RS10795)

7. Glutathione:poly(4-glutamyl-cysteinyl)glycine 4-glutamylcysteinyltransferase
   (gamma-Glutamylcysteine)n-glycine + Reduced glutathione <-> [Glu(-Cys)]n+1-Gly + Glycine  (cytosol)
   Genes: WP_044815790.1

8. (5-L-Glutamyl)-L-Amino-Acid 5-Glutamyltransferase (Cyclizing), EC 2.3.2.4
   gamma-L-Glutamyl-L-cysteine -> 5-oxoprolinate + L-cysteine  (cytosol)
   Genes: WP_001219167.1

9. 5-Oxoproline Amidohydrolase (ATP-Hydrolysing) (Ir), EC 3.5.2.9
   5-oxoprolinate + ATP + 2 H2O -> ADP + L-glutamate + H+ + phosphate  (cytosol)
   Genes: WP_000105550.1 or AX02_RS20485

10. (5-Glutamyl)-peptide:amino-acid 5-glutamyltransferase, EC 2.3.2.2
   L-3-Cyanoalanine + L-glutamate + H+ <-> gamma-Glutamyl-beta-cyanoalanine + H2O  (cytosol)
   Genes: AX02_RS23000

11. (5-Glutamyl)-peptide:amino-acid 5-glutamyltransferase, EC 2.3.2.2
   L-3-Cyanoalanine + L-glutamate + 2 H+ -> gamma-Glutamyl-3-aminopropiononitrile + CO2 + H2O  (cytosol)
   Genes: AX02_RS23000

12. Gamma-glutamyltransferase, EC 2.3.2.2
   L-cysteinylglycine + L-glutamate -> Reduced glutathione + H2O  (cytosol)
   Genes: AX02_RS23000

13. trypanothione:hydroperoxide oxidoreductase
   N1,N8-Bis(glutathionyl)spermidine + Hydroperoxide <-> H2O + ROH + Trypanothione disulfide  (cytosol)
   Genes: WP_000152297.1 or WP_001068686.1 or WP_001062625.1

Genes: AX02_RS23000, WP_001018214.1, AX02_RS04905, AX02_RS03110, AX02_RS09235, AX02_RS05470, AX02_RS08270, WP_000133541.1, AX02_RS17540, AX02_RS03315, WP_000611821.1, AX02_RS19055, AX02_RS10795, WP_001181565.1, AX02_RS23235, AX02_RS20575, WP_000593248.1, WP_000105550.1, AX02_RS20485, WP_044815790.1, WP_000152297.1, WP_001068686.1, WP_001062625.1, WP_001219167.1